One subsystem of AGORA2 Escherichia coli 4 1 47FAA, a genome-scale metabolic model of Escherichia coli 4 1 47FAA, version 2.01: 12 reactions and 9 genes.

1. ATP phosphoribosyltransferase, EC 2.4.2.17
   ATP + 5-Phospho-alpha-D-ribose 1-diphosphate -> Diphosphate + 1-(5-Phosphoribosyl)-ATP  (cytosol)
   Genes: 1127356.4.3702_1.peg
   MetaNetX MNXR68424

2. phosphoribosyl-ATP pyrophosphatase, EC 3.6.1.31
   H2O + 1-(5-Phosphoribosyl)-ATP -> H+ + Diphosphate + 1-(5-Phosphoribosyl)-AMP  (cytosol)
   Genes: 1127356.4.3694_5_4.peg
   MetaNetX MNXR4426

3. phosphoribosyl-AMP cyclohydrolase, EC 3.5.4.19
   H2O + 1-(5-Phosphoribosyl)-AMP -> 1-(5-Phosphoribosyl)-5-[(5-phosphoribosylamino)methylideneamino]imidazole-4-carboxamide  (cytosol)
   Genes: 1127356.4.3694_5_4.peg
   MetaNetX MNXR4424

4. 1-(5-phosphoribosyl)-5-[(5-phosphoribosylamino)methylideneamino)imidazole-4-carboxamide isomerase, EC 5.3.1.16
   1-(5-Phosphoribosyl)-5-[(5-phosphoribosylamino)methylideneamino]imidazole-4-carboxamide <-> 5-[(5-phospho-1-deoxyribulos-1-ylamino)methylideneamino]-1-(5-phosphoribosyl)imidazole-4-carboxamide  (cytosol)
   Genes: 1127356.4.3697_6.peg
   MetaNetX MNXR4439

5. Imidazole-glycerol-3-phosphate synthase, EC 2.4.2.-
   L-glutamine + 5-[(5-phospho-1-deoxyribulos-1-ylamino)methylideneamino]-1-(5-phosphoribosyl)imidazole-4-carboxamide -> 5-Amino-1-(5-Phospho-D-ribosyl)imidazole-4-carboxamide + D-erythro-1-(Imidazol-4-yl)glycerol 3-phosphate + L-glutamate + H+  (cytosol)
   Genes: 1127356.4.3698_7.peg
   MetaNetX MNXR31741

6. imidazoleglycerol-phosphate dehydratase, EC 4.2.1.19
   D-erythro-1-(Imidazol-4-yl)glycerol 3-phosphate -> H2O + 3-(Imidazol-4-yl)-2-oxopropyl phosphate  (cytosol)
   Genes: 1127356.4.3699_11_8.peg
   MetaNetX MNXR3090

7. Histidinol-phosphate aminotransferase (EC 2.6.1.9)
   2-Oxoglutarate + L-Histidinol phosphate <-> L-glutamate + 3-(Imidazol-4-yl)-2-oxopropyl phosphate  (cytosol)
   Genes: 1127356.4.3700_9.peg
   MetaNetX MNXR31722

8. histidinol-phosphatase, EC 3.1.3.15
   H2O + L-Histidinol phosphate -> L-Histidinol + phosphate  (cytosol)
   Genes: 1127356.4.3699_11_8.peg
   MetaNetX MNXR2969

9. histidinol dehydrogenase, EC 1.1.1.23
   H2O + L-Histidinol + 2 NAD+ -> 3 H+ + L-histidine + 2 NADH  (cytosol)
   Genes: 1127356.4.3701_15.peg
   MetaNetX MNXR2968

10. L-histidinol:NAD+ oxidoreductase
   L-Histidinol + NAD+ <-> H+ + L-Histidinal + NADH  (cytosol)
   Genes: HMPREF0986_03567
   MetaNetX MNXR58251

11. L-histidinal:NAD+ oxidoreductase
   H2O + L-Histidinal + NAD+ -> 2 H+ + L-histidine + NADH  (cytosol)
   Genes: HMPREF0986_03567
   MetaNetX MNXR59227

12. iad[c] amidohydrolase, EC 3.5.1.4
   H2O + Indole-3-acetamide -> indole-3-acetate + Ammonium  (cytosol)
   Genes: HMPREF0986_04991
   MetaNetX MNXR81679

Genes: 1127356.4.3702_1.peg, 1127356.4.3701_15.peg, HMPREF0986_03567, 1127356.4.3699_11_8.peg, 1127356.4.3700_9.peg, 1127356.4.3698_7.peg, HMPREF0986_04991, 1127356.4.3694_5_4.peg, 1127356.4.3697_6.peg

Subsystem: Histidine metabolism